Cardiolipin Biosynthesis CL(a-13:0/i-13:0/i-20:0/i-17:0)[rac] (SMP0379791)

Organism: Homo sapiens
Category: Metabolite Pathway / Metabolic

Description:
Cardiolipin (CL) is an important component of the inner mitochondrial membrane where it constitutes about 20% of the total lipid composition. It is essential for the optimal function of numerous enzymes that are involved in mitochondrial energy metabolism (Wikipedia). Cardiolipin biosynthesis occurs mainly in the mitochondria, but there also exists an alternative synthesis route for CDP-diacylglycerol that takes place in the endoplasmic reticulum. This second route may supplement this pathway. All membrane-localized enzymes are coloured dark green in the image. First, dihydroxyacetone phosphate (or glycerone phosphate) from glycolysis is used by the cytosolic enzyme glycerol-3-phosphate dehydrogenase [NAD(+)] to synthesize sn-glycerol 3-phosphate. Second, the mitochondrial outer membrane enzyme glycerol-3-phosphate acyltransferase esterifies an acyl-group to the sn-1 position of sn-glycerol 3-phosphate to form 1-acyl-sn-glycerol 3-phosphate (lysophosphatidic acid or LPA). Third, the enzyme 1-acyl-sn-glycerol-3-phosphate acyltransferase converts LPA into phosphatidic acid (PA or 1,2-diacyl-sn-glycerol 3-phosphate) by esterifying an acyl-group to the sn-2 position of the glycerol backbone. PA is then transferred to the inner mitochondrial membrane to continue cardiolipin synthesis. Fourth, magnesium-dependent phosphatidate cytidylyltransferase catalyzes the conversion of PA into CDP-diacylglycerol. Fifth, CDP-diacylglycerol--glycerol-3-phosphate 3-phosphatidyltransferase synthesizes phosphatidylglycerophosphate (PGP). Sixth, phosphatidylglycerophosphatase and protein-tyrosine phosphatase dephosphorylates PGP to form phosphatidylglycerol (PG). Last, cardiolipin synthase catalyzes the synthesis of cardiolipin by transferring a phosphatidyl group from a second CDP-diacylglycerol to PG. It requires a divalent metal cation cofactor.

Reactions among these elements:
1. Dihydroxyacetone phosphate + NADH => Glycerol 3-phosphate + NAD; catalyst: Glycerol-3-phosphate dehydrogenase [NAD(+)], cytoplasmic (GPD1)
2. Anteisotridecanoyl-CoA + Glycerol 3-phosphate => Coenzyme A + LysoPA(a-13:0/0:0); catalyst: Glycerol-3-phosphate acyltransferase (GPAM)
3. LysoPA(a-13:0/0:0) + Isotridecanoyl-CoA => PA(a-13:0/i-13:0) + Coenzyme A; catalyst: 1-Acyl-sn-glycerol-3-phosphate acyltransferase epsilon (AGPAT5)
4. Cytidine triphosphate + PA(a-13:0/i-13:0) => Pyrophosphate + CDP-DG(a-13:0/i-13:0); catalyst: Phosphatidate cytidylyltransferase 2 (CDS2)
5. CDP-DG(a-13:0/i-13:0) + Glycerol 3-phosphate => PGP(a-13:0/i-13:0) + Cytidine monophosphate; catalyst: CDP-diacylglycerol--glycerol-3-phosphate 3-phosphatidyltransferase, mitochondrial (PGS1)

Proteins:
Glycerol-3-phosphate dehydrogenase [NAD(+)], cytoplasmic (GPD1, P21695); 1-Acyl-sn-glycerol-3-phosphate acyltransferase epsilon (AGPAT5, Q9NUQ2); Phosphatidate cytidylyltransferase 2 (CDS2, O95674); CDP-diacylglycerol--glycerol-3-phosphate 3-phosphatidyltransferase, mitochondrial (PGS1, Q32NB8); Phosphatidylglycerophosphatase and protein-tyrosine phosphatase 1 (PTPMT1, Q8WUK0); Cardiolipin synthase (CRLS1, Q9UJA2)

Metabolites:
Anteisotridecanoyl-CoA; CDP-DG(a-13:0/i-13:0); CDP-DG(i-20:0/i-17:0); Cytidine monophosphate; Cytidine triphosphate; Dihydroxyacetone phosphate; Glycerol 3-phosphate; Isotridecanoyl-CoA; LysoPA(a-13:0/0:0); NAD; NADH; PA(a-13:0/i-13:0); PG(16:0/16:0); PGP(a-13:0/i-13:0)

References:
PMID 16678169, PMID 21173190, PMID 22409430, PMID 16460752, PMID 24549054, PMID 7772607, PMID 14702039, PMID 17974005